One subsystem of Nostoc-punctiforme (paromita98/RECONSTRUCTION-OF-GENOME-SCALE-METABOLIC-MODEL), a genome-scale metabolic model of Nostoc punctiforme: 17 reactions and 5 genes.

- 2-Oxoglutarate + L-Leucine ⇌ L-Glutamate + 4MOP in the cytosol. L-Leucine:2-oxoglutarate aminotransferase (EC 2.6.1.42), no gene assigned. KEGG R01090; MetaNetX MNXR96229.
- 2-Oxoglutarate + L-Valine ⇌ L-Glutamate + 3-Methyl-2-oxobutanoate in the cytosol. L-Valine:2-oxoglutarate aminotransferase (EC 2.6.1.42), no gene assigned. KEGG R01214; MetaNetX MNXR96230.
- 2-Oxoglutarate + L-Isoleucine ⇌ L-Glutamate + 3MOP in the cytosol. L-Isoleucine:2-oxoglutarate aminotransferase (EC 2.6.1.42), no gene assigned. KEGG R02199; MetaNetX MNXR96228.
- 2-Oxoglutarate + L-3-Amino-isobutyrate ⇌ L-Glutamate + 3-Oxo-2-methylpropanoate in the cytosol. L-3-Amino-isobutanoate:2-oxoglutarate aminotransferase (EC 2.6.1.22), encoded by NC_010628_1_2377384_2378652.
- NAD + CoA + 3-Oxo-2-methylpropanoate → CO2 + NADH + Propionyl-CoA in the cytosol. 2-Methyl-3-oxopropanoate:NAD+ oxidoreductase (CoA-propanoylating) (EC 1.2.1.27), encoded by NC_010628_1_1438427_1439863 or NC_010628_1_6551287_6552795. KEGG R00922; MetaNetX MNXR101662.
- H2O + NAD + CoA + 3-Oxo-2-methylpropanoate → H+ + NADH + H2CO3 + Propionyl-CoA in the cytosol. 3-Oxopropanoate:NAD+ oxidoreductase (decarboxylating, CoA-acetylating) (EC 1.2.1.27), encoded by NC_010628_1_1438427_1439863 or NC_010628_1_6551287_6552795.
- NAD + CoA + 3MOP → CO2 + NADH + 2-Methylbutyryl-CoA in the cytosol. (S)-3-methyl-2-oxopentanoate:NAD+ 2-oxidoreductase (CoA-methylbutanoylating) (EC 1.2.1.25), encoded by NC_010628_1_4861945_4862910. MetaNetX MNXR102174.
- NAD + CoA + 3-Methyl-2-oxobutanoate → CO2 + NADH + Isobutyryl-CoA in the cytosol. 3-methyl-2-oxobutanoate:NAD+ oxidoreductase (CoA-mehtylpropanoylating) (EC 1.2.1.25), encoded by NC_010628_1_4861945_4862910. KEGG R01210; MetaNetX MNXR102173.
- NAD + CoA + 4MOP → CO2 + NADH + Isovaleryl-CoA in the cytosol. 4-methyl-2-oxopentanoate:NAD+ oxidoreductase (CoA-mehtylpropanoylating) (EC 1.2.1.25), encoded by NC_010628_1_4861945_4862910. KEGG R01651; MetaNetX MNXR102172.
- H2O + 3-Hydroxypropanoyl-CoA → 2 H+ + CoA + Hydracrylic acid in the cytosol. rxn02260 (EC 3.1.2.4), no gene assigned. KEGG R03157; MetaNetX MNXR107991.
- H2O + 3-Hydroxypropanoyl-CoA → 2 H+ + CoA + Hydracrylic acid in the cytosol. rxn02261 (EC 3.1.2.4), no gene assigned. KEGG R03158; MetaNetX MNXR94900.
- H+ + NADH + Tiglyl-CoA → NAD + 2-Methylbutyryl-CoA in the cytosol. 2-methyl-branched-chain-acyl-CoA:NAD+ 2-oxidoreductase (EC 1.3.8.5, 1.3.1.52), no gene assigned.
- H2O + 3-Hydroxyisobutyryl-CoA → 2 H+ + CoA + 3-Hydroxyisobutyrate in the cytosol. 3-Hydroxy-2-methylpropanoyl-CoA hydrolase (EC 3.1.2.4), no gene assigned. KEGG R03352; MetaNetX MNXR108112.
- H2O + (S)-3-Hydroxyisobutyryl-CoA → H+ + CoA + 3-Hydroxyisobutyrate in the cytosol. (S)-3-Hydroxyisobutyryl-CoA hydrolase (EC 3.1.2.4), no gene assigned.
- H2O + 3-Hydroxyisobutyryl-CoA → 2 H+ + CoA + (2R)-3-hydroxy-2-methylpropanoate in the cytosol. 3-Hydroxy-2-methylpropanoyl-CoA hydrolase (EC 3.1.2.4), no gene assigned.
- NAD + (2R)-3-hydroxy-2-methylpropanoate ⇌ H+ + NADH + (2S)-2-methyl-3-oxopropanoate in the cytosol. 3-Hydroxy-2-methylpropanoate:NAD+ oxidoreductase (EC 1.1.1.35), encoded by NC_010628_1_4313348_4312551.
- NAD + CoA + (2S)-2-methyl-3-oxopropanoate → CO2 + NADH + Propionyl-CoA in the cytosol. (S)-Methylmalonate semialdehyde:NAD+ oxidoreductase (CoA-propanoylating) (EC 1.2.1.27), encoded by NC_010628_1_1438427_1439863 or NC_010628_1_6551287_6552795.

Subsystem: L-valine degradation I